One subsystem of 102611.3 (emmamglass/Bacterial_Pathogens_GENRE_Database), a genome-scale metabolic model of Helicobacter pylori J166: 10 reactions and 7 genes.
The model file names no subsystems; reactions are grouped by the subsystem or pathway that their identifiers have in BiGG, VMH, KEGG or MetaCyc, so a group may be only a fragment of its pathway.
Identifiers like hpb:HELPY_0334 are KEGG genes, often of other species, which seem to stand in for this genome's matching genes.

- ALCTT + NADPH + H+ ⇌ 2,3-Dihydroxy-isovalerate + NADP in the cytosol. 2,3-Dihydroxy-3-Methylbutanoate:Nadp+ Oxidoreductase (Isomerizing) (EC 1.1.1.86), encoded by hpb:HELPY_0334.
- Pantetheine + ATP ⇌ Phosphopantetheine + ADP + H+ in the cytosol. ATP:pantothenate 4'-phosphotransferase (EC 2.7.1.33, 2.7.1.34), encoded by hpi:hp908_0873.
- ATP + Phosphopantetheine → PPi + Dephospho-CoA in the cytosol. Pantetheine-Phosphate Adenylyltransferase (EC 2.7.7.3), encoded by hpn:HPIN_07735.
- Dephospho-CoA + ATP → ADP + CoA + H+ in the cytosol. Dephospho-Coa Kinase (EC 2.7.1.24), encoded by hpyc:HPOKI112_02865.
- ATP + PAN ⇌ ADP + H+ + 4-phosphopantothenate in the cytosol. ATP:pantothenate 4'-phosphotransferase (EC 2.7.1.33), encoded by hpi:hp908_0873.
- 4-phosphopantothenate + CTP + L-Cysteine → PPi + CMP + 2 H+ + (R)-4'-Phosphopantothenoyl-L-cysteine in the cytosol. (R)-4'-Phosphopantothenate:L-Cysteine Ligase (EC 6.3.2.5), encoded by heb:U063_1145.
- (R)-4'-Phosphopantothenoyl-L-cysteine + H+ → CO2 + Phosphopantetheine in the cytosol. N-[(R)-4'-Phosphopantothenoyl]-L-cysteine carboxy-lyase (EC 4.1.1.36), encoded by heb:U063_1145.
- N-Pantothenoylcysteine + ATP ⇌ ADP + H+ + (R)-4'-Phosphopantothenoyl-L-cysteine in the cytosol. ATP:pantothenate 4'-phosphotransferase (EC 2.7.1.33), encoded by hpi:hp908_0873.
- apo-ACP + CoA ⇌ Adenosine 3-5-bisphosphate + ACP in the cytosol. CoA:apo-[acyl-carrier-protein] pantetheinephosphotransferase (EC 2.7.8.-, 2.7.8.7), encoded by hpp:HPP12_0814.
- H2O + 3-Methyl-2-oxobutanoate + 5-10-Methylenetetrahydrofolate ⇌ 2-Dehydropantoate + Tetrahydrofolate in the cytosol. 3-CH3-2-OXOBUTANOATE-OH-CH3-XFER-RXN (EC 2.1.2.11), encoded by hpa:HPAG1_0389.

Genes: heb:U063_1145, hpyc:HPOKI112_02865, hpn:HPIN_07735, hpb:HELPY_0334, hpi:hp908_0873, hpp:HPP12_0814, hpa:HPAG1_0389

Subsystem: Pantothenate and CoA biosynthesis